Chloroalkane and chloroalkene degradation - Rhizobium sp. AB2/73
KEGG pathway rhib00625
Organism: Rhizobium sp. AB2/73 (Prokaryotes > Bacteria > Alphaproteobacteria > Rhizobium)
The steps and any description are KEGG's general ones. This genome's genes are matched to them by orthology.
Class: Metabolism > Xenobiotics biodegradation and metabolism

Reactions:
Chloroacetaldehyde => Chloroacetic acid. Chloroacetaldehyde + NAD+ + H2O <=> Chloroacetic acid + NADH + H+ (R05286, EC 1.2.1.3). Catalysed by aldehyde dehydrogenase (NAD+): I8E17_20605, I8E17_28380, I8E17_31660.
Chloroacetic acid => Glycolate. Chloroacetic acid + H2O <=> Glycolate + Hydrochloric acid (R05287, EC 3.8.1.3). Catalysed by haloacetate dehalogenase: I8E17_27360.
trans-3-Chloro-2-propene-1-ol => trans-3-Chloroallyl aldehyde. trans-3-Chloro-2-propene-1-ol + NAD+ <=> trans-3-Chloroallyl aldehyde + NADH + H+ (R05233, EC 1.1.1.1). Catalysed by alcohol dehydrogenase: I8E17_03225; S-(hydroxymethyl)glutathione dehydrogenase / alcohol dehydrogenase: I8E17_08000, I8E17_32125; alcohol dehydrogenase, propanol-preferring: I8E17_03225, adhP (I8E17_20960), I8E17_21105, I8E17_31655.
trans-3-Chloroallyl aldehyde => trans-3-Chloroacrylic acid. trans-3-Chloroallyl aldehyde + H2O <=> trans-3-Chloroacrylic acid + 2 H+ (R05237, EC 1.2.1.3). Catalysed by aldehyde dehydrogenase (NAD+): I8E17_20605, I8E17_28380, I8E17_31660.
cis-3-Chloro-2-propene-1-ol => cis-3-Chloroallyl aldehyde. cis-3-Chloro-2-propene-1-ol + NAD+ <=> cis-3-Chloroallyl aldehyde + NADH + H+ (R05234, EC 1.1.1.1). Catalysed by alcohol dehydrogenase: I8E17_03225; S-(hydroxymethyl)glutathione dehydrogenase / alcohol dehydrogenase: I8E17_08000, I8E17_32125; alcohol dehydrogenase, propanol-preferring: I8E17_03225, adhP, I8E17_21105, I8E17_31655.
cis-3-Chloroallyl aldehyde => cis-3-Chloroacrylic acid. cis-3-Chloroallyl aldehyde + H2O <=> cis-3-Chloroacrylic acid + 2 H+ (R05238, EC 1.2.1.3). Catalysed by aldehyde dehydrogenase (NAD+): I8E17_20605, I8E17_28380, I8E17_31660.
